One subsystem of iPAE1146 (sybirg/S12_gem), a genome-scale metabolic model of Pseudomonas aeruginosa PAO1: 8 reactions and 5 genes.

1. 1-deoxy-D-xylulose 5-phosphate reductoisomerase, EC 1.1.1.267
   NADP + 2-C-methyl-D-erythritol4-phosphate <=> H+ + NADPH + 1-deoxy-D-xylulose5-phosphate  (cytoplasm)
   Genes: dxr

2. 4-hydroxy-3-methylbut-2-en-1-yl diphosphate synthase, EC 1.17.7.1
   NADH + H+ + 2-C-methyl-D-erythritol2-4-cyclodiphosphate => NAD + H2O + 1-Hydroxy-2-methyl-2-butenyl 4-diphosphate  (cytoplasm)
   Genes: gcpE

3. 4-hydroxy-3-methylbut-2-enyl diphosphate reductase, EC 1.17.1.2
   NADH + H+ + 1-Hydroxy-2-methyl-2-butenyl 4-diphosphate => NAD + H2O + DMAPP  (cytoplasm)
   Genes: lytB

4. dimethylallyltranstransferase, EC 2.5.1.29
   DMAPP + Isopentenyldiphosphate <=> PPi + Geranyldiphosphate  (cytoplasm)
   Genes: ispA

5. geranyltranstransferase, EC 2.5.1.1, 2.5.1.10, 2.5.1.29
   Isopentenyldiphosphate + Geranyldiphosphate => PPi + Farnesyldiphosphate  (cytoplasm)
   Genes: ispA

6. Octaprenyl pyrophosphate synthase, EC 2.5.1.90
   5 Isopentenyldiphosphate + Farnesyldiphosphate => 5 PPi + Farnesylfarnesylgeraniol  (cytoplasm)
   Genes: ispB

7. Solanesyl diphosphate synthase, EC 2.5.1.84
   Isopentenyldiphosphate + Farnesylfarnesylgeraniol => PPi + Solanesyl diphosphate  (cytoplasm)
   Genes: ispB

8. 4-hydroxy-3-methylbut-2-enyl diphosphate reductase, EC 1.17.1.2
   NADH + H+ + 1-Hydroxy-2-methyl-2-butenyl 4-diphosphate => NAD + H2O + Isopentenyldiphosphate  (cytoplasm)
   Genes: lytB

Genes: dxr, gcpE, lytB, ispA, ispB

Subsystem: Terpenoid biosynthesis